One subsystem of Hyphomicrobium-nitrativorans (paromita98/RECONSTRUCTION-OF-GENOME-SCALE-METABOLIC-MODEL), a genome-scale metabolic model of Hyphomicrobium nitrativorans: 4 reactions and 5 genes.

reaction | equation | compartment | EC | gene rule | PMID
1-Deoxy-D-xylulose-5-phosphate pyruvate-lyase (carboxylating) | Pyruvate + H+ + Glyceraldehyde3-phosphate -> CO2 + 1-deoxy-D-xylulose5-phosphate | cytosol | 2.2.1.7, 4.1.3.37 | NC_022997_1_3469897_3468014 | -
thiazole synthase | 1-deoxy-D-xylulose5-phosphate + C-terminal Gly-NH-CH(2)-C(O)SH residue + Iminoglycine -> 2 H2O + (2R,5Z)-4-methyl-5-[2-(phosphonatooxy)ethylidene]-2,5-dihydro-1,3-thiazole-2-carboxylate + C-terminal Gly-Gly residue | cytosol | 2.8.1.10 | NC_022997_1_2252102_2251338 | -
RXN-9787 | L-Cysteine + a [ThiI sulfur-carrier protein]-L-cysteine -> L-Alanine + a ThiI persulfide | cytosol | 2.8.1.7 | NC_022997_1_2828786_2829988 or NC_022997_1_3170462_3171505 or NC_022997_1_3175468_3176661 | -
RXN-9788 | 2 Reducedferredoxin + a ThiI persulfide + Adenylated-ThiS-Proteins -> AMP + 2 Oxidizedferredoxin + a [ThiI sulfur-carrier protein]-L-cysteine + C-terminal Gly-NH-CH(2)-C(O)SH residue | cytosol | 2.8.1.7 | NC_022997_1_2828786_2829988 or NC_022997_1_3170462_3171505 or NC_022997_1_3175468_3176661 | -

Subsystem: THIAZOLE-SYN-GS1